Pathway: Metabolic pathways - Comamonas resistens (part 2 of 8)
KEGG pathway crj01100
Organism: Comamonas resistens (Prokaryotes > Bacteria > Betaproteobacteria > Comamonas)
The steps and any description are KEGG's general ones. This genome's genes are matched to them by orthology.

Valine/isoleucine biosynthesis, pyruvate => valine / 2-oxobutanoate => isoleucine (module M00019, complete in this genome):
(6) New starting compound: 2-Oxobutanoate <=> (S)-2-Aceto-2-hydroxybutanoate. Pyruvate + 2-Oxobutanoate <=> (S)-2-Aceto-2-hydroxybutanoate + CO2 (R08648, EC 2.2.1.6). Catalysed by acetolactate synthase I/II/III large subunit: QMY55_14835, QMY55_15395, QMY55_23560; acetolactate synthase I/III small subunit: ilvN.
(7) (S)-2-Aceto-2-hydroxybutanoate <=> (R)-3-Hydroxy-3-methyl-2-oxopentanoate (R05069, EC 1.1.1.86). Catalysed by ketol-acid reductoisomerase: ilvC.
(8) (R)-3-Hydroxy-3-methyl-2-oxopentanoate => (R)-2,3-Dihydroxy-3-methylpentanoate. (R)-2,3-Dihydroxy-3-methylpentanoate + NADP+ <=> (R)-3-Hydroxy-3-methyl-2-oxopentanoate + NADPH + H+ (R05068, EC 1.1.1.86). Catalysed by ketol-acid reductoisomerase: ilvC.
(9) (R)-2,3-Dihydroxy-3-methylpentanoate <=> (S)-3-Methyl-2-oxopentanoic acid. (R)-2,3-Dihydroxy-3-methylpentanoate <=> (S)-3-Methyl-2-oxopentanoic acid + H2O (R05070, EC 4.2.1.9). Catalysed by dihydroxy-acid dehydratase: ilvD.
(10) (S)-3-Methyl-2-oxopentanoic acid <=> L-Isoleucine. L-Isoleucine + 2-Oxoglutarate <=> (S)-3-Methyl-2-oxopentanoic acid + L-Glutamate (R02199, EC 2.6.1.42). Catalysed by branched-chain amino acid aminotransferase: QMY55_00545.

Heme biosynthesis, plants and bacteria, glutamate => heme (module M00121, complete in this genome):
(1) L-Glutamate <=> L-Glutamyl-tRNA(Glu). tRNA(Glu) + L-Glutamate + ATP <=> L-Glutamyl-tRNA(Glu) + Diphosphate + AMP (R05578, EC 6.1.1.17). Catalysed by glutamyl-tRNA synthetase: gltX (QMY55_07375).
(2) L-Glutamyl-tRNA(Glu) <=> (S)-4-Amino-5-oxopentanoate. L-Glutamyl-tRNA(Glu) + NADPH + H+ <=> (S)-4-Amino-5-oxopentanoate + tRNA(Glu) + NADP+ (R04109, EC 1.2.1.70). Catalysed by glutamyl-tRNA reductase: hemA (QMY55_04055).
(3) (S)-4-Amino-5-oxopentanoate <=> 5-Aminolevulinate. 5-Aminolevulinate <=> (S)-4-Amino-5-oxopentanoate (R02272, EC 5.4.3.8). Catalysed by glutamate-1-semialdehyde 2,1-aminomutase: hemL (QMY55_19880).
(4) 5-Aminolevulinate <=> Porphobilinogen. 2 5-Aminolevulinate <=> Porphobilinogen + 2 H2O (R00036, EC 4.2.1.24). Catalysed by porphobilinogen synthase: hemB (QMY55_01365).
(5) Porphobilinogen <=> Hydroxymethylbilane. 4 Porphobilinogen + H2O <=> Hydroxymethylbilane + 4 Ammonia (R00084, EC 2.5.1.61). Catalysed by hydroxymethylbilane synthase: hemC (QMY55_17600).
(6) Hydroxymethylbilane <=> Uroporphyrinogen III. Hydroxymethylbilane <=> Uroporphyrinogen III + H2O (R03165, EC 4.2.1.75). Catalysed by uroporphyrinogen-III synthase: QMY55_17605.
(7) Uroporphyrinogen III <=> Coproporphyrinogen III. Uroporphyrinogen III <=> Coproporphyrinogen III + 4 CO2 (R03197, EC 4.1.1.37). Catalysed by uroporphyrinogen decarboxylase: hemE (QMY55_01990).
(8) Coproporphyrinogen III <=> Protoporphyrinogen IX. Coproporphyrinogen III + Oxygen <=> Protoporphyrinogen IX + 2 CO2 + 2 H2O (R03220, EC 1.3.3.3). Catalysed by coproporphyrinogen III oxidase: hemF (QMY55_13690). Alternatively: Coproporphyrinogen III + 2 S-Adenosyl-L-methionine <=> Protoporphyrinogen IX + 2 CO2 + 2 L-Methionine + 2 5'-Deoxyadenosine (R06895, EC 1.3.98.3). Catalysed by oxygen-independent coproporphyrinogen III oxidase: hemN (QMY55_09935).
(9) Protoporphyrinogen IX <=> Protoporphyrin. Protoporphyrinogen IX + 3 Acceptor <=> Protoporphyrin + 3 Reduced acceptor (R12605, EC 1.3.99.-). Catalysed by protoporphyrinogen IX oxidase: QMY55_01370.
(10) Protoporphyrin <=> Heme. Protoporphyrin + Fe2+ <=> Heme + 2 H+ (R00310, EC 4.98.1.1). Catalysed by protoporphyrin/coproporphyrin ferrochelatase: hemH (QMY55_06670).

Cobalamin biosynthesis, aerobic, uroporphyrinogen III => precorrin 2 => cobyrinate a,c-diamide (module M00925, complete in this genome):
(1) Uroporphyrinogen III <=> Precorrin 2. 2 S-Adenosyl-L-methionine + Uroporphyrinogen III <=> 2 S-Adenosyl-L-homocysteine + Precorrin 2 (R03194, EC 2.1.1.107). Catalysed by uroporphyrin-III C-methyltransferase: cobA (QMY55_17165); uroporphyrin-III C-methyltransferase: QMY55_17610.
(2) Precorrin 2 <=> Precorrin 3A. S-Adenosyl-L-methionine + Precorrin 2 <=> S-Adenosyl-L-homocysteine + Precorrin 3A + H+ (R03948, EC 2.1.1.130). Catalysed by precorrin-2/cobalt-factor-2 C20-methyltransferase: cobI (QMY55_08170).
(3) Precorrin 3A <=> Precorrin 3B. Precorrin 3A + Oxygen + NADH + H+ <=> Precorrin 3B + NAD+ + H2O (R05217, EC 1.14.13.83). Catalysed by precorrin-3B synthase: QMY55_08180.
(4) Precorrin 3B <=> Precorrin 4. S-Adenosyl-L-methionine + Precorrin 3B <=> S-Adenosyl-L-homocysteine + Precorrin 4 (R05180, EC 2.1.1.131). Catalysed by precorrin-3B C17-methyltransferase / cobalt-factor III methyltransferase: cobJ (QMY55_08165).
(5) Precorrin 4 <=> Precorrin 5. S-Adenosyl-L-methionine + Precorrin 4 <=> S-Adenosyl-L-homocysteine + Precorrin 5 (R05181, EC 2.1.1.133). Catalysed by precorrin-4/cobalt-precorrin-4 C11-methyltransferase: cobM (QMY55_08145).
(6) Precorrin 5 <=> Precorrin 6X. Precorrin 6X + Acetate + S-Adenosyl-L-homocysteine <=> Precorrin 5 + S-Adenosyl-L-methionine + H2O (R05219, EC 2.1.1.152). Catalysed by precorrin-6A synthase: cobF (QMY55_08140).
(7) Precorrin 6X <=> Precorrin 6Y. Precorrin 6Y + NADP+ <=> Precorrin 6X + NADPH + H+ (R05150, EC 1.3.1.54). Catalysed by precorrin-6A/cobalt-precorrin-6A reductase: QMY55_08160.
(8) Precorrin 6Y <=> Precorrin 8X. 2 S-Adenosyl-L-methionine + Precorrin 6Y <=> 2 S-Adenosyl-L-homocysteine + Precorrin 8X + CO2 (R05149, EC 2.1.1.132). Catalysed by precorrin-6B C5,15-methyltransferase / cobalt-precorrin-6B C5,C15-methyltransferase: cbiT (QMY55_08155).
(9) Precorrin 8X <=> Hydrogenobyrinate (R05177, EC 5.4.99.61). Catalysed by precorrin-8X/cobalt-precorrin-8 methylmutase: QMY55_08175.
(10) Hydrogenobyrinate <=> Hydrogenobyrinate a,c diamide. Hydrogenobyrinate + 2 L-Glutamine + 2 ATP + 2 H2O <=> Hydrogenobyrinate a,c diamide + 2 Orthophosphate + 2 L-Glutamate + 2 ADP (R05224, EC 6.3.5.9). Catalysed by cobyrinic acid a,c-diamide synthase: QMY55_09975.
(11) Hydrogenobyrinate a,c diamide <=> Cob(II)yrinate a,c diamide. Hydrogenobyrinate a,c diamide + Cobalt ion + ATP + H2O <=> Cob(II)yrinate a,c diamide + Orthophosphate + ADP + H+ (R05227, EC 6.6.1.2). Catalysed by cobaltochelatase CobN: cobN (QMY55_13585), QMY55_19145; cobaltochelatase CobS: QMY55_18515; cobaltochelatase CobT: QMY55_18510.

Lysine biosynthesis, succinyl-DAP pathway, aspartate => lysine (module M00016, complete in this genome):
(1) L-Aspartate <=> 4-Phospho-L-aspartate. ATP + L-Aspartate <=> ADP + 4-Phospho-L-aspartate (R00480, EC 2.7.2.4). Catalysed by aspartate kinase: QMY55_06520.
(2) 4-Phospho-L-aspartate <=> L-Aspartate 4-semialdehyde. L-Aspartate 4-semialdehyde + Orthophosphate + NADP+ <=> 4-Phospho-L-aspartate + NADPH + H+ (R02291, EC 1.2.1.11). Catalysed by aspartate-semialdehyde dehydrogenase: asd (QMY55_05530).
(3) L-Aspartate 4-semialdehyde <=> (2S,4S)-4-Hydroxy-2,3,4,5-tetrahydrodipicolinate. L-Aspartate 4-semialdehyde + Pyruvate <=> (2S,4S)-4-Hydroxy-2,3,4,5-tetrahydrodipicolinate + H2O (R10147, EC 4.3.3.7). Catalysed by 4-hydroxy-tetrahydrodipicolinate synthase: dapA (QMY55_06245).
(4) (2S,4S)-4-Hydroxy-2,3,4,5-tetrahydrodipicolinate <=> 2,3,4,5-Tetrahydrodipicolinate. 2,3,4,5-Tetrahydrodipicolinate + NAD+ + H2O <=> (2S,4S)-4-Hydroxy-2,3,4,5-tetrahydrodipicolinate + NADH + H+ (R04198, EC 1.17.1.8). Catalysed by 4-hydroxy-tetrahydrodipicolinate reductase: dapB (QMY55_23845). Alternatively: 2,3,4,5-Tetrahydrodipicolinate + NADP+ + H2O <=> (2S,4S)-4-Hydroxy-2,3,4,5-tetrahydrodipicolinate + NADPH + H+ (R04199, EC 1.17.1.8). Catalysed by 4-hydroxy-tetrahydrodipicolinate reductase: dapB.
(5) 2,3,4,5-Tetrahydrodipicolinate <=> N-Succinyl-2-L-amino-6-oxoheptanedioate. Succinyl-CoA + 2,3,4,5-Tetrahydrodipicolinate + H2O <=> CoA + N-Succinyl-2-L-amino-6-oxoheptanedioate (R04365, EC 2.3.1.117). Catalysed by 2,3,4,5-tetrahydropyridine-2,6-dicarboxylate N-succinyltransferase: dapD (QMY55_12010).
(6) N-Succinyl-2-L-amino-6-oxoheptanedioate <=> N-Succinyl-LL-2,6-diaminoheptanedioate. N-Succinyl-LL-2,6-diaminoheptanedioate + 2-Oxoglutarate <=> N-Succinyl-2-L-amino-6-oxoheptanedioate + L-Glutamate (R04475, EC 2.6.1.17). Catalysed by acetylornithine/N-succinyldiaminopimelate aminotransferase: QMY55_17920; N-succinyldiaminopimelate aminotransferase: dapC (QMY55_12005).
(7) N-Succinyl-LL-2,6-diaminoheptanedioate <=> LL-2,6-Diaminoheptanedioate. N-Succinyl-LL-2,6-diaminoheptanedioate + H2O <=> Succinate + LL-2,6-Diaminoheptanedioate (R02734, EC 3.5.1.18). Catalysed by succinyl-diaminopimelate desuccinylase: dapE (QMY55_12020).
(8) LL-2,6-Diaminoheptanedioate <=> meso-2,6-Diaminoheptanedioate (R02735, EC 5.1.1.7). Catalysed by diaminopimelate epimerase: dapF (QMY55_20375).
(9) meso-2,6-Diaminoheptanedioate <=> L-Lysine. meso-2,6-Diaminoheptanedioate <=> L-Lysine + CO2 (R00451, EC 4.1.1.20). Catalysed by diaminopimelate decarboxylase: lysA (QMY55_19340).

Cobalamin biosynthesis, cobyrinate a,c-diamide => cobalamin (module M00122, complete in this genome):
(1) Cob(II)yrinate a,c diamide <=> Adenosyl cobyrinate a,c diamide. 2 ATP + 2 Cob(II)yrinate a,c diamide + [Reduced NADPH---hemoprotein reductase] <=> 2 Triphosphate + 2 Adenosyl cobyrinate a,c diamide + [Oxidized NADPH---hemoprotein reductase] (R12184, EC 2.5.1.17). Catalysed by cob(I)alamin adenosyltransferase: QMY55_00220; cob(I)alamin adenosyltransferase: cobO (QMY55_10000).
(2) Adenosyl cobyrinate a,c diamide <=> Adenosyl cobyrinate hexaamide. Adenosyl cobyrinate a,c diamide + 4 L-Glutamine + 4 ATP + 4 H2O <=> Adenosyl cobyrinate hexaamide + 4 L-Glutamate + 4 Orthophosphate + 4 ADP (R05225, EC 6.3.5.10). Catalysed by adenosylcobyric acid synthase: QMY55_10035.
(3) Adenosyl cobyrinate hexaamide <=> Adenosyl cobinamide. ATP + Adenosyl cobyrinate hexaamide + (R)-1-Aminopropan-2-ol <=> ADP + Orthophosphate + Adenosyl cobinamide (R07302, EC 6.3.1.10). Catalysed by adenosylcobinamide-phosphate synthase: QMY55_04960, cbiB (QMY55_10015).
(4) Adenosyl cobinamide <=> Adenosyl cobinamide phosphate. Adenosyl cobinamide + ATP <=> Adenosyl cobinamide phosphate + ADP (R05221, EC 2.7.1.156). Catalysed by adenosylcobinamide kinase / adenosylcobinamide-phosphate guanylyltransferase: QMY55_09980. Alternatively: Adenosyl cobinamide + GTP <=> Adenosyl cobinamide phosphate + GDP (R06558, EC 2.7.1.156). Catalysed by adenosylcobinamide kinase / adenosylcobinamide-phosphate guanylyltransferase: QMY55_09980.
  Alternative to steps 3-4: Adenosyl cobyrinate hexaamide <=> Adenosyl cobinamide phosphate. Adenosyl cobyrinate hexaamide + D-1-Aminopropan-2-ol O-phosphate + ATP <=> Adenosyl cobinamide phosphate + ADP + Orthophosphate (R06529, EC 6.3.1.10). Catalysed by adenosylcobinamide-phosphate synthase: QMY55_04960, cbiB.
(5) Adenosyl cobinamide phosphate <=> Adenosine-GDP-cobinamide. Adenosyl cobinamide phosphate + GTP <=> Adenosine-GDP-cobinamide + Diphosphate (R05222, EC 2.7.7.62). Catalysed by adenosylcobinamide kinase / adenosylcobinamide-phosphate guanylyltransferase: QMY55_09980.
(6) New starting compound: Dimethylbenzimidazole <=> N1-(5-Phospho-alpha-D-ribosyl)-5,6-dimethylbenzimidazole. Nicotinate D-ribonucleotide + Dimethylbenzimidazole <=> Nicotinate + N1-(5-Phospho-alpha-D-ribosyl)-5,6-dimethylbenzimidazole + H+ (R04148, EC 2.4.2.21). Catalysed by nicotinate-nucleotide--dimethylbenzimidazole phosphoribosyltransferase: cobT (QMY55_10045).
(7) N1-(5-Phospho-alpha-D-ribosyl)-5,6-dimethylbenzimidazole <=> alpha-Ribazole. N1-(5-Phospho-alpha-D-ribosyl)-5,6-dimethylbenzimidazole + H2O <=> alpha-Ribazole + Orthophosphate (R04594, EC 3.1.3.73). Catalysed by alpha-ribazole phosphatase: QMY55_03420.
(8) Adenosine-GDP-cobinamide + alpha-Ribazole <=> Cobamide coenzyme. Cobamide coenzyme + GMP <=> Adenosine-GDP-cobinamide + alpha-Ribazole (R05223, EC 2.7.8.26). Catalysed by adenosylcobinamide-GDP ribazoletransferase: QMY55_03425.

Riboflavin biosynthesis, plants and bacteria, GTP => riboflavin/FMN/FAD (module M00125, complete in this genome):
(1) GTP <=> 2,5-Diamino-6-(5-phospho-D-ribosylamino)pyrimidin-4(3H)-one. GTP + 4 H2O <=> Formate + 2,5-Diamino-6-(5-phospho-D-ribosylamino)pyrimidin-4(3H)-one + 2 Orthophosphate (R00425, EC 3.5.4.25). Catalysed by 3,4-dihydroxy 2-butanone 4-phosphate synthase / GTP cyclohydrolase II: ribBA (QMY55_16400).
(2) 2,5-Diamino-6-(5-phospho-D-ribosylamino)pyrimidin-4(3H)-one <=> 5-Amino-6-(5'-phosphoribosylamino)uracil. 2,5-Diamino-6-(5-phospho-D-ribosylamino)pyrimidin-4(3H)-one + H2O <=> 5-Amino-6-(5'-phosphoribosylamino)uracil + Ammonia (R03459, EC 3.5.4.26). Catalysed by diaminohydroxyphosphoribosylaminopyrimidine deaminase / 5-amino-6-(5-phosphoribosylamino)uracil reductase: ribD (QMY55_05735).
(3) 5-Amino-6-(5'-phosphoribosylamino)uracil <=> 5-Amino-6-(5'-phospho-D-ribitylamino)uracil. 5-Amino-6-(5'-phospho-D-ribitylamino)uracil + NADP+ <=> 5-Amino-6-(5'-phosphoribosylamino)uracil + NADPH + H+ (R03458, EC 1.1.1.193). Catalysed by diaminohydroxyphosphoribosylaminopyrimidine deaminase / 5-amino-6-(5-phosphoribosylamino)uracil reductase: ribD.
(4) 5-Amino-6-(5'-phospho-D-ribitylamino)uracil <=> 5-Amino-6-(1-D-ribitylamino)uracil. 5-Amino-6-(5'-phospho-D-ribitylamino)uracil + H2O <=> 5-Amino-6-(1-D-ribitylamino)uracil + Orthophosphate (R07280, EC 3.1.3.104). Catalysed by FMN hydrolase / 5-amino-6-(5-phospho-D-ribitylamino)uracil phosphatase: QMY55_06675.
(5) New starting compound: D-Ribulose 5-phosphate <=> L-3,4-Dihydroxybutan-2-one 4-phosphate. D-Ribulose 5-phosphate <=> L-3,4-Dihydroxybutan-2-one 4-phosphate + Formate (R07281, EC 4.1.99.12). Catalysed by 3,4-dihydroxy 2-butanone 4-phosphate synthase / GTP cyclohydrolase II: ribBA.
(6) 5-Amino-6-(1-D-ribitylamino)uracil + L-3,4-Dihydroxybutan-2-one 4-phosphate <=> 6,7-Dimethyl-8-(D-ribityl)lumazine. 5-Amino-6-(1-D-ribitylamino)uracil + L-3,4-Dihydroxybutan-2-one 4-phosphate <=> 6,7-Dimethyl-8-(D-ribityl)lumazine + 2 H2O + Orthophosphate (R04457, EC 2.5.1.78). Catalysed by 6,7-dimethyl-8-ribityllumazine synthase: ribH (QMY55_16405), QMY55_17805.
(7) 6,7-Dimethyl-8-(D-ribityl)lumazine <=> Riboflavin. 2 6,7-Dimethyl-8-(D-ribityl)lumazine <=> Riboflavin + 5-Amino-6-(1-D-ribitylamino)uracil (R00066, EC 2.5.1.9). Catalysed by riboflavin synthase: QMY55_03110.
(8) Riboflavin <=> FMN. ATP + Riboflavin <=> ADP + FMN (R00549, EC 2.7.1.26). Catalysed by riboflavin kinase / FMN adenylyltransferase: QMY55_04750.
(9) FMN <=> FAD. ATP + FMN <=> Diphosphate + FAD (R00161, EC 2.7.7.2). Catalysed by riboflavin kinase / FMN adenylyltransferase: QMY55_04750.

Histidine biosynthesis, PRPP => histidine (module M00026, complete in this genome):
(1) 5-Phospho-alpha-D-ribose 1-diphosphate <=> 1-(5-Phospho-D-ribosyl)-ATP. 1-(5-Phospho-D-ribosyl)-ATP + Diphosphate <=> ATP + 5-Phospho-alpha-D-ribose 1-diphosphate (R01071, EC 2.4.2.17). Catalysed by ATP phosphoribosyltransferase: hisG (QMY55_03770); ATP phosphoribosyltransferase regulatory subunit: QMY55_16090.
(2) 1-(5-Phospho-D-ribosyl)-ATP <=> Phosphoribosyl-AMP. 1-(5-Phospho-D-ribosyl)-ATP + H2O <=> Phosphoribosyl-AMP + Diphosphate (R04035, EC 3.6.1.31). Catalysed by phosphoribosyl-ATP pyrophosphohydrolase: QMY55_03835.
(3) Phosphoribosyl-AMP <=> 5-(5-Phospho-D-ribosylaminoformimino)-1-(5-phosphoribosyl)-imidazole-4-carboxamide. Phosphoribosyl-AMP + H2O <=> 5-(5-Phospho-D-ribosylaminoformimino)-1-(5-phosphoribosyl)-imidazole-4-carboxamide (R04037, EC 3.5.4.19). Catalysed by phosphoribosyl-AMP cyclohydrolase: hisI (QMY55_03830), hisI (QMY55_19215), hisI (QMY55_22235).
(4) 5-(5-Phospho-D-ribosylaminoformimino)-1-(5-phosphoribosyl)-imidazole-4-carboxamide <=> N-(5'-Phospho-D-1'-ribulosylformimino)-5-amino-1-(5''-phospho-D-ribosyl)-4-imidazolecarboxamide (R04640, EC 5.3.1.16). Catalysed by phosphoribosylformimino-5-aminoimidazole carboxamide ribotide isomerase: hisA (QMY55_03815).
(5) N-(5'-Phospho-D-1'-ribulosylformimino)-5-amino-1-(5''-phospho-D-ribosyl)-4-imidazolecarboxamide <=> D-erythro-1-(Imidazol-4-yl)glycerol 3-phosphate. N-(5'-Phospho-D-1'-ribulosylformimino)-5-amino-1-(5''-phospho-D-ribosyl)-4-imidazolecarboxamide + L-Glutamine <=> D-erythro-1-(Imidazol-4-yl)glycerol 3-phosphate + 1-(5'-Phosphoribosyl)-5-amino-4-imidazolecarboxamide + L-Glutamate (R04558, EC 4.3.2.10). Catalysed by imidazole glycerol-phosphate synthase subunit HisF: hisF (QMY55_03825); imidazole glycerol-phosphate synthase subunit HisH: hisH (QMY55_03810).
(6) D-erythro-1-(Imidazol-4-yl)glycerol 3-phosphate <=> 3-(Imidazol-4-yl)-2-oxopropyl phosphate. D-erythro-1-(Imidazol-4-yl)glycerol 3-phosphate <=> 3-(Imidazol-4-yl)-2-oxopropyl phosphate + H2O (R03457, EC 4.2.1.19). Catalysed by imidazoleglycerol-phosphate dehydratase: hisB (QMY55_03805).
(7) 3-(Imidazol-4-yl)-2-oxopropyl phosphate <=> L-Histidinol phosphate. L-Histidinol phosphate + 2-Oxoglutarate <=> 3-(Imidazol-4-yl)-2-oxopropyl phosphate + L-Glutamate (R03243, EC 2.6.1.9). Catalysed by histidinol-phosphate aminotransferase: QMY55_00895, hisC (QMY55_03800), QMY55_10020.
(8) L-Histidinol phosphate <=> L-Histidinol. Reaction R03013. No gene is listed for this step.
(9) L-Histidinol <=> L-Histidinal. L-Histidinol + NAD+ <=> L-Histidinal + NADH + H+ (R03012, EC 1.1.1.23). Catalysed by histidinol dehydrogenase: hisD (QMY55_03775).
(10) L-Histidinal <=> L-Histidine. L-Histidinal + H2O + NAD+ <=> L-Histidine + NADH + H+ (R01163, EC 1.1.1.23). Catalysed by histidinol dehydrogenase: hisD.

Gluconeogenesis, oxaloacetate => fructose-6P (module M00003, complete in this genome):
(1) Oxaloacetate <=> Phosphoenolpyruvate. GTP + Oxaloacetate <=> GDP + Phosphoenolpyruvate + CO2 (R00431, EC 4.1.1.32). Catalysed by phosphoenolpyruvate carboxykinase (GTP): QMY55_00270. Alternatively: ITP + Oxaloacetate <=> IDP + Phosphoenolpyruvate + CO2 (R00726, EC 4.1.1.32). Catalysed by phosphoenolpyruvate carboxykinase (GTP): QMY55_00270.
(2) Phosphoenolpyruvate <=> 2-Phospho-D-glycerate. 2-Phospho-D-glycerate <=> Phosphoenolpyruvate + H2O (R00658, EC 4.2.1.11). Catalysed by enolase 1/2/3: eno (QMY55_06115).
(3) 2-Phospho-D-glycerate <=> 3-Phospho-D-glycerate (R01518, EC 5.4.2.11). Catalysed by 2,3-bisphosphoglycerate-dependent phosphoglycerate mutase: gpmA (QMY55_19370); 2,3-bisphosphoglycerate-dependent phosphoglycerate mutase: QMY55_21195.
(4) 3-Phospho-D-glycerate <=> 3-Phospho-D-glyceroyl phosphate. ATP + 3-Phospho-D-glycerate <=> ADP + 3-Phospho-D-glyceroyl phosphate (R01512, EC 2.7.2.3). Catalysed by phosphoglycerate kinase: QMY55_24145.
(5) 3-Phospho-D-glyceroyl phosphate <=> D-Glyceraldehyde 3-phosphate. D-Glyceraldehyde 3-phosphate + Orthophosphate + NAD+ <=> 3-Phospho-D-glyceroyl phosphate + NADH + H+ (R01061, EC 1.2.1.12). Catalysed by glyceraldehyde 3-phosphate dehydrogenase (phosphorylating): gap (QMY55_23685).
(6) D-Glyceraldehyde 3-phosphate <=> Glycerone phosphate (R01015, EC 5.3.1.1). Catalysed by triosephosphate isomerase (TIM): tpiA (QMY55_05790).
(7) Glycerone phosphate + D-Glyceraldehyde 3-phosphate <=> D-Fructose 1,6-bisphosphate. D-Fructose 1,6-bisphosphate <=> Glycerone phosphate + D-Glyceraldehyde 3-phosphate (R01068, EC 4.1.2.13). Catalysed by fructose-bisphosphate aldolase, class II: fba (QMY55_23620).
(8) D-Fructose 1,6-bisphosphate <=> D-Fructose 6-phosphate. D-Fructose 1,6-bisphosphate + H2O <=> D-Fructose 6-phosphate + Orthophosphate (R00762, EC 3.1.3.11). Catalysed by fructose-1,6-bisphosphatase I: QMY55_14525.

Methylcitrate cycle (module M00982, complete in this genome):
(1) Oxaloacetate + Propanoyl-CoA <=> 2-Methylcitrate. 2-Methylcitrate + CoA <=> Propanoyl-CoA + Oxaloacetate + H2O (R00931, EC 2.3.3.5). Catalysed by 2-methylcitrate synthase: prpC.
(2) 2-Methylcitrate <=> 2-Methyl-trans-aconitate. 2-Methylcitrate <=> 2-Methyl-trans-aconitate + H2O (R11263, EC 4.2.1.117). Catalysed by 2-methylcitrate dehydratase (2-methyl-trans-aconitate forming): acnD (QMY55_11175).
(3) 2-Methyl-trans-aconitate <=> (Z)-But-2-ene-1,2,3-tricarboxylate (R11264, EC 5.3.3.-). Catalysed by 2-methylaconitate isomerase: prpF (QMY55_11170).
(4) (Z)-But-2-ene-1,2,3-tricarboxylate <=> (2S,3R)-3-Hydroxybutane-1,2,3-tricarboxylate. (2S,3R)-3-Hydroxybutane-1,2,3-tricarboxylate <=> (Z)-But-2-ene-1,2,3-tricarboxylate + H2O (R04425, EC 4.2.1.99). Catalysed by aconitate hydratase 2 / 2-methylisocitrate dehydratase: acnB.
(5) (2S,3R)-3-Hydroxybutane-1,2,3-tricarboxylate <=> Succinate. (2S,3R)-3-Hydroxybutane-1,2,3-tricarboxylate <=> Pyruvate + Succinate (R00409, EC 4.1.3.30). Catalysed by isocitrate/methylisocitrate lyase: aceA (QMY55_14955).
(6) Succinate <=> Fumarate. Reaction R02164 (sdhA, QMY55_16635, sdhC, sdhD), as in step 8 of module M00009.
(7) Fumarate <=> (S)-Malate. Reaction R01082 (QMY55_07210, fumC), as in step 9 of module M00009.
(8) (S)-Malate <=> Oxaloacetate. Reaction R00342 (QMY55_16610), as in step 10 of module M00009. Alternatively: Reaction R00361 (mqo), as in step 10 of module M00009.

Deoxyribonucleotide biosynthesis, ADP/GDP/CDP/UDP => dATP/dGTP/dCTP/dUTP (module M00053, complete in this genome):
(1) ADP <=> dADP. dADP + Thioredoxin disulfide + H2O <=> Thioredoxin + ADP (R02017, EC 1.17.4.1). Catalysed by ribonucleoside-diphosphate reductase alpha chain: QMY55_10515, QMY55_20140; ribonucleoside-diphosphate reductase beta chain: QMY55_20145.
(2) dADP <=> dATP. ATP + dADP <=> ADP + dATP (R01137, EC 2.7.4.6). Catalysed by nucleoside-diphosphate kinase: ndk (QMY55_16160).
(3) New starting compound: GDP <=> dGDP. dGDP + Thioredoxin disulfide + H2O <=> GDP + Thioredoxin (R02019, EC 1.17.4.1). Catalysed by ribonucleoside-diphosphate reductase alpha chain: QMY55_10515, QMY55_20140; ribonucleoside-diphosphate reductase beta chain: QMY55_20145.
(4) dGDP <=> dGTP. ATP + dGDP <=> ADP + dGTP (R01857, EC 2.7.4.6). Catalysed by nucleoside-diphosphate kinase: ndk.
(5) New starting compound: CDP <=> dCDP. dCDP + Thioredoxin disulfide + H2O <=> Thioredoxin + CDP (R02024, EC 1.17.4.1). Catalysed by ribonucleoside-diphosphate reductase alpha chain: QMY55_10515, QMY55_20140; ribonucleoside-diphosphate reductase beta chain: QMY55_20145.
(6) dCDP <=> dCTP. ATP + dCDP <=> ADP + dCTP (R02326, EC 2.7.4.6). Catalysed by nucleoside-diphosphate kinase: ndk.
(7) New starting compound: UDP <=> dUDP. dUDP + Thioredoxin disulfide + H2O <=> Thioredoxin + UDP (R02018, EC 1.17.4.1). Catalysed by ribonucleoside-diphosphate reductase alpha chain: QMY55_10515, QMY55_20140; ribonucleoside-diphosphate reductase beta chain: QMY55_20145.
(8) dUDP <=> dUTP. ATP + dUDP <=> ADP + dUTP (R02331, EC 2.7.4.6). Catalysed by nucleoside-diphosphate kinase: ndk.

PreQ1 biosynthesis, GTP => 7-Aminomethyl-7-deazaguanine (module M00988, complete in this genome):
(1) GTP <=> Formamidopyrimidine nucleoside triphosphate. Reaction R00428 (folE, folE2), as in step 1 of module M00126.
(2) Formamidopyrimidine nucleoside triphosphate <=> 2,5-Diaminopyrimidine nucleoside triphosphate. Reaction R05046 (folE, folE2), as in step 2 of module M00126.
(3) 2,5-Diaminopyrimidine nucleoside triphosphate <=> 2,5-Diamino-6-(5'-triphosphoryl-3',4'-trihydroxy-2'-oxopentyl)-amino-4-oxopyrimidine. Reaction R05048 (folE, folE2), as in step 3 of module M00126.
(4) 2,5-Diamino-6-(5'-triphosphoryl-3',4'-trihydroxy-2'-oxopentyl)-amino-4-oxopyrimidine <=> 7,8-Dihydroneopterin 3'-triphosphate. Reaction R04639 (folE, folE2), as in step 4 of module M00126.
(5) 7,8-Dihydroneopterin 3'-triphosphate <=> 6-Carboxy-5,6,7,8-tetrahydropterin. 7,8-Dihydroneopterin 3'-triphosphate + H2O <=> 6-Carboxy-5,6,7,8-tetrahydropterin + Acetaldehyde + Triphosphate (R09959, EC 4.1.2.50). Catalysed by 6-pyruvoyltetrahydropterin/6-carboxytetrahydropterin synthase: QMY55_18830.
(6) 6-Carboxy-5,6,7,8-tetrahydropterin <=> 7-Carboxy-7-carbaguanine. 6-Carboxy-5,6,7,8-tetrahydropterin <=> 7-Carboxy-7-carbaguanine + Ammonia (R10002, EC 4.3.99.3). Catalysed by 7-carboxy-7-deazaguanine synthase: queE (QMY55_18825).
(7) 7-Carboxy-7-carbaguanine <=> 7-Cyano-7-carbaguanine. 2 ATP + Ammonia + 7-Carboxy-7-carbaguanine <=> 2 AMP + 2 Diphosphate + 7-Cyano-7-carbaguanine (R09978, EC 6.3.4.20). Catalysed by 7-cyano-7-deazaguanine synthase: queC (QMY55_21070).
(8) 7-Cyano-7-carbaguanine <=> 7-Aminomethyl-7-carbaguanine. 7-Aminomethyl-7-carbaguanine + 2 NADP+ <=> 7-Cyano-7-carbaguanine + 2 NADPH + 2 H+ (R07605, EC 1.7.1.13). Catalysed by 7-cyano-7-deazaguanine reductase: queF (QMY55_05270).

Shikimate pathway, phosphoenolpyruvate + erythrose-4P => chorismate (module M00022, complete in this genome):
(1) Phosphoenolpyruvate + D-Erythrose 4-phosphate <=> 2-Dehydro-3-deoxy-D-arabino-heptonate 7-phosphate. Phosphoenolpyruvate + D-Erythrose 4-phosphate + H2O <=> 2-Dehydro-3-deoxy-D-arabino-heptonate 7-phosphate + Orthophosphate (R01826, EC 2.5.1.54). Catalysed by 3-deoxy-7-phosphoheptulonate synthase: QMY55_20205, QMY55_23075.
(2) 2-Dehydro-3-deoxy-D-arabino-heptonate 7-phosphate <=> 3-Dehydroquinate. 2-Dehydro-3-deoxy-D-arabino-heptonate 7-phosphate <=> 3-Dehydroquinate + Orthophosphate (R03083, EC 4.2.3.4). Catalysed by 3-dehydroquinate synthase: aroB (QMY55_03595).
(3) 3-Dehydroquinate <=> 3-Dehydroshikimate. 3-Dehydroquinate <=> 3-Dehydroshikimate + H2O (R03084, EC 4.2.1.10). Catalysed by 3-dehydroquinate dehydratase II: aroQ (QMY55_16250).
(4) 3-Dehydroshikimate <=> Shikimate. Shikimate + NADP+ <=> 3-Dehydroshikimate + NADPH + H+ (R02413, EC 1.1.1.25). Catalysed by shikimate dehydrogenase: aroE (QMY55_20235).
(5) Shikimate <=> Shikimate 3-phosphate. ATP + Shikimate <=> ADP + Shikimate 3-phosphate (R02412, EC 2.7.1.71). Catalysed by shikimate kinase: QMY55_03590.
(6) Shikimate 3-phosphate <=> 5-O-(1-Carboxyvinyl)-3-phosphoshikimate. Phosphoenolpyruvate + Shikimate 3-phosphate <=> Orthophosphate + 5-O-(1-Carboxyvinyl)-3-phosphoshikimate (R03460, EC 2.5.1.19). Catalysed by 3-phosphoshikimate 1-carboxyvinyltransferase: QMY55_07545.
(7) 5-O-(1-Carboxyvinyl)-3-phosphoshikimate <=> Chorismate. 5-O-(1-Carboxyvinyl)-3-phosphoshikimate <=> Chorismate + Orthophosphate (R01714, EC 4.2.3.5). Catalysed by chorismate synthase: aroC (QMY55_15865).

UDP-MurNAc biosynthesis, Fru-6P => UDP-MurNAc (module M00995, complete in this genome):
(1) D-Fructose 6-phosphate <=> D-Glucosamine 6-phosphate. L-Glutamine + D-Fructose 6-phosphate <=> L-Glutamate + D-Glucosamine 6-phosphate (R00768, EC 2.6.1.16). Catalysed by glutamine---fructose-6-phosphate transaminase (isomerizing): glmS (QMY55_03040).
(2) D-Glucosamine 6-phosphate <=> alpha-D-Glucosamine 1-phosphate. alpha-D-Glucosamine 1-phosphate <=> D-Glucosamine 6-phosphate (R02060, EC 5.4.2.10). Catalysed by phosphoglucosamine mutase: glmM (QMY55_15655).
(3) alpha-D-Glucosamine 1-phosphate <=> N-Acetyl-alpha-D-glucosamine 1-phosphate. Acetyl-CoA + alpha-D-Glucosamine 1-phosphate <=> CoA + N-Acetyl-alpha-D-glucosamine 1-phosphate (R05332, EC 2.3.1.157). Catalysed by bifunctional UDP-N-acetylglucosamine pyrophosphorylase / glucosamine-1-phosphate N-acetyltransferase: glmU (QMY55_03020).
(4) N-Acetyl-alpha-D-glucosamine 1-phosphate <=> UDP-N-acetyl-alpha-D-glucosamine. UTP + N-Acetyl-alpha-D-glucosamine 1-phosphate <=> Diphosphate + UDP-N-acetyl-alpha-D-glucosamine (R00416, EC 2.7.7.23). Catalysed by bifunctional UDP-N-acetylglucosamine pyrophosphorylase / glucosamine-1-phosphate N-acetyltransferase: glmU.
(5) UDP-N-acetyl-alpha-D-glucosamine <=> UDP-N-acetyl-3-(1-carboxyvinyl)-D-glucosamine. Phosphoenolpyruvate + UDP-N-acetyl-alpha-D-glucosamine <=> UDP-N-acetyl-3-(1-carboxyvinyl)-D-glucosamine + Orthophosphate (R00660, EC 2.5.1.7). Catalysed by UDP-N-acetylglucosamine 1-carboxyvinyltransferase: murA (QMY55_03765).
(6) UDP-N-acetyl-3-(1-carboxyvinyl)-D-glucosamine <=> UDP-N-acetylmuramate. UDP-N-acetylmuramate + NAD+ <=> UDP-N-acetyl-3-(1-carboxyvinyl)-D-glucosamine + NADH + H+ (R03191, EC 1.3.1.98). Catalysed by UDP-N-acetylmuramate dehydrogenase: murB (QMY55_09615). Alternatively: UDP-N-acetylmuramate + NADP+ <=> UDP-N-acetyl-3-(1-carboxyvinyl)-D-glucosamine + NADPH + H+ (R03192, EC 1.3.1.98). Catalysed by UDP-N-acetylmuramate dehydrogenase: murB.

Tryptophan biosynthesis, chorismate => tryptophan (module M00023, complete in this genome):
(1) Chorismate <=> Anthranilate. Chorismate + Ammonia <=> Anthranilate + Pyruvate + H2O (R00985, EC 4.1.3.27). Catalysed by anthranilate synthase component I: trpE (QMY55_22825); anthranilate synthase component II: QMY55_21985. Alternatively: Chorismate + L-Glutamine <=> Anthranilate + Pyruvate + L-Glutamate (R00986, EC 4.1.3.27). Catalysed by anthranilate synthase component I: trpE; anthranilate synthase component II: QMY55_21985.
(2) Anthranilate <=> N-(5-Phospho-D-ribosyl)anthranilate. N-(5-Phospho-D-ribosyl)anthranilate + Diphosphate <=> Anthranilate + 5-Phospho-alpha-D-ribose 1-diphosphate (R01073, EC 2.4.2.18). Catalysed by anthranilate phosphoribosyltransferase: trpD (QMY55_21980).
(3) N-(5-Phospho-D-ribosyl)anthranilate <=> 1-(2-Carboxyphenylamino)-1-deoxy-D-ribulose 5-phosphate (R03509, EC 5.3.1.24). Catalysed by phosphoribosylanthranilate isomerase: QMY55_05515.
(4) 1-(2-Carboxyphenylamino)-1-deoxy-D-ribulose 5-phosphate <=> Indoleglycerol phosphate. 1-(2-Carboxyphenylamino)-1-deoxy-D-ribulose 5-phosphate <=> Indoleglycerol phosphate + CO2 + H2O (R03508, EC 4.1.1.48). Catalysed by indole-3-glycerol phosphate synthase: trpC (QMY55_21970).
(5) Indoleglycerol phosphate <=> L-Tryptophan. L-Serine + Indoleglycerol phosphate <=> L-Tryptophan + D-Glyceraldehyde 3-phosphate + H2O (R02722, EC 4.2.1.20). Catalysed by tryptophan synthase alpha chain: trpA (QMY55_05505); tryptophan synthase beta chain: trpB (QMY55_00650), trpB (QMY55_05510).

Glyoxylate cycle (module M00012, complete in this genome):
(1) Acetyl-CoA + Oxaloacetate <=> Citrate. Reaction R00351 (QMY55_16645, prpC), as in step 1 of module M00009.
(2) Citrate <=> cis-Aconitate. Reaction R01325 (QMY55_16515, acnB), as in step 2 of module M00009.
(3) cis-Aconitate <=> Isocitrate. Reaction R01900 (QMY55_16515, acnB), as in step 2 of module M00009.
(4) Isocitrate <=> Glyoxylate. Isocitrate <=> Succinate + Glyoxylate (R00479, EC 4.1.3.1). Catalysed by isocitrate/methylisocitrate lyase: aceA.
(5) Acetyl-CoA + Glyoxylate <=> (S)-Malate. (S)-Malate + CoA <=> Acetyl-CoA + H2O + Glyoxylate (R00472, EC 2.3.3.9). Catalysed by malate synthase: QMY55_23185.
(6) (S)-Malate <=> Oxaloacetate. Reaction R00342 (QMY55_16610), as in step 10 of module M00009.

Threonine biosynthesis, aspartate => homoserine => threonine (module M00018, complete in this genome):
(1) L-Aspartate <=> 4-Phospho-L-aspartate. Reaction R00480 (QMY55_06520), as in step 1 of module M00016.
(2) 4-Phospho-L-aspartate <=> L-Aspartate 4-semialdehyde. Reaction R02291 (asd), as in step 2 of module M00016.
(3) L-Aspartate 4-semialdehyde <=> L-Homoserine. L-Homoserine + NAD+ <=> L-Aspartate 4-semialdehyde + NADH + H+ (R01773, EC 1.1.1.3). Catalysed by homoserine dehydrogenase: QMY55_05625. Alternatively: L-Homoserine + NADP+ <=> L-Aspartate 4-semialdehyde + NADPH + H+ (R01775, EC 1.1.1.3). Catalysed by homoserine dehydrogenase: QMY55_05625.
(4) L-Homoserine <=> O-Phospho-L-homoserine. ATP + L-Homoserine <=> ADP + O-Phospho-L-homoserine (R01771, EC 2.7.1.39). Catalysed by homoserine kinase type II: QMY55_05075.
(5) O-Phospho-L-homoserine <=> L-Threonine. O-Phospho-L-homoserine + H2O <=> L-Threonine + Orthophosphate (R01466, EC 4.2.3.1). Catalysed by threonine synthase: thrC (QMY55_05635).
